One subsystem of eco_can_v2 (matthewmoore1/Limonene-Project), a genome-scale metabolic model of Escherichia coli str. K-12 substr. MG1655: 9 reactions and 10 genes.
The model file names no subsystems; reactions are grouped by the subsystem or pathway that their identifiers have in BiGG, VMH, KEGG or MetaCyc, so a group may be only a fragment of its pathway.

reaction | equation | compartment | EC | gene rule | PMID
Glycolaldehyde dehydrogenase | Glycolaldehyde + H2O + NAD+ => Glycolate + 2 H+ + NADH | cytoplasm | 1.2.1.21 | aldA | -
Aminomethyltransferase | 5-Formyltetrahydrofolate + H+ => H2O + 5,10-Methenyltetrahydrofolate | cytoplasm | 2.1.2.10 | fau | -
methenyltetrahydrofolate cyclohydrolase | H2O + 5,10-Methenyltetrahydrofolate <=> 10-Formyltetrahydrofolate + H+ | cytoplasm | 1.5.1.15, 3.5.4.9 | folD | -
formyltetrahydrofolate deformylase | 10-Formyltetrahydrofolate + H2O => Formate + H+ + 5,6,7,8-Tetrahydrofolate | cytoplasm | 3.5.1.10 | purU | -
formate-tetrahydrofolate ligase | ATP + Formate + 5,6,7,8-Tetrahydrofolate => 10-Formyltetrahydrofolate + ADP + Phosphate | cytoplasm | 6.3.4.3 | - | -
Glycine Cleavage System | Glycine + NAD+ + 5,6,7,8-Tetrahydrofolate => CO2 + 5,10-Methylenetetrahydrofolate + NADH + Ammonium | cytoplasm | 1.4.4.2, 1.8.1.4, 2.1.2.10 | gcvH and gcvP and gcvT and lpd | -
methylenetetrahydrofolate dehydrogenase (NADP) | 5,10-Methylenetetrahydrofolate + NADP+ <=> 5,10-Methenyltetrahydrofolate + NADPH | cytoplasm | 1.5.1.5 | folD | -
Tetrahydrofolate aminomethyltransferase | H2O + 5,10-Methenyltetrahydrofolate => 5-Formyltetrahydrofolate + H+ | cytoplasm | 2.1.2.10 | glyA | -
5,10-methylenetetrahydrofolate reductase (NADH) | 2 H+ + 5,10-Methylenetetrahydrofolate + NADH => 5-Methyltetrahydrofolate + NAD+ | cytoplasm | 1.5.1.20 | metF | -

Subsystem: Folate Metabolism